Reactions with no subsystem in an organism or community that the file does not name (part 465 of 494)
Subsystem of ME_matrix_GlcAer_WT (opencobra/cobratoolbox), a genome-scale metabolic model of an organism or community that the file does not name. It holds 61636 reactions.

- 10 GTP C10H12N5O14P3 + 20 H2O + tl_term_b3376_10_rib_cplx -> 10 EF-G.GDP + 10 EF-Tu.GDP + 10 RF1_mono_inact + 10 RF3_mono.GDP_inact + 10 Rrf_mono_inact + 10 b3376 [aa] + b3376_mRNA_2 + 10 GDP C10H12N5O11P2 + 30 H+ + 10 ile1_tRNA + 30 Phosphate + 10 rib_70. tl_term_b3376_10_rib2, no gene assigned.
- b3376_mRNA_2 -> b3376_mRNA_1 + b3376_min_slack + b3376_max_slack. b3376_CONV2, no gene assigned.
- 10 RF2_mono + 10 RF3_mono.GDP + 10 Rrf_mono + rib_70_elo2_b3376_10_cplx <-> tl_term_b3376_10_rib_cplx2. tl_term_b3376_10_rib_RF2_1, no gene assigned.
- 10 GTP C10H12N5O14P3 + 20 H2O + tl_term_b3376_10_rib_cplx2 -> 10 EF-G.GDP + 10 EF-Tu.GDP + 10 RF2_mono_inact + 10 RF3_mono.GDP_inact + 10 Rrf_mono_inact + 10 b3376 [aa] + b3376_mRNA_2 + 10 GDP C10H12N5O11P2 + 30 H+ + 10 ile1_tRNA + 30 Phosphate + 10 rib_70. tl_term_b3376_10_rib_RF2_2, no gene assigned.
- RF1_mono + RF3_mono.GDP + Rrf_mono + rib_70_elo2_b3376_1_cplx <-> tl_term_b3376_1_rib_cplx. tl_term_b3376_1_rib1, no gene assigned.
- GTP C10H12N5O14P3 + 2 H2O + tl_term_b3376_1_rib_cplx -> EF-G.GDP + EF-Tu.GDP + RF1_mono_inact + RF3_mono.GDP_inact + Rrf_mono_inact + b3376 [aa] + b3376_mRNA_2 + GDP C10H12N5O11P2 + 3 H+ + ile1_tRNA + 3 Phosphate + rib_70. tl_term_b3376_1_rib2, no gene assigned.
- RF2_mono + RF3_mono.GDP + Rrf_mono + rib_70_elo2_b3376_1_cplx <-> tl_term_b3376_1_rib_cplx2. tl_term_b3376_1_rib_RF2_1, no gene assigned.
- GTP C10H12N5O14P3 + 2 H2O + tl_term_b3376_1_rib_cplx2 -> EF-G.GDP + EF-Tu.GDP + RF2_mono_inact + RF3_mono.GDP_inact + Rrf_mono_inact + b3376 [aa] + b3376_mRNA_2 + GDP C10H12N5O11P2 + 3 H+ + ile1_tRNA + 3 Phosphate + rib_70. tl_term_b3376_1_rib_RF2_2, no gene assigned.
- 21 RF1_mono + 21 RF3_mono.GDP + 21 Rrf_mono + rib_70_elo2_b3376_21_cplx <-> tl_term_b3376_21_rib_cplx. tl_term_b3376_21_rib1, no gene assigned.
- 21 GTP C10H12N5O14P3 + 42 H2O + tl_term_b3376_21_rib_cplx -> 21 EF-G.GDP + 21 EF-Tu.GDP + 21 RF1_mono_inact + 21 RF3_mono.GDP_inact + 21 Rrf_mono_inact + 21 b3376 [aa] + b3376_mRNA_2 + 21 GDP C10H12N5O11P2 + 63 H+ + 21 ile1_tRNA + 63 Phosphate + 21 rib_70. tl_term_b3376_21_rib2, no gene assigned.
- 21 RF2_mono + 21 RF3_mono.GDP + 21 Rrf_mono + rib_70_elo2_b3376_21_cplx <-> tl_term_b3376_21_rib_cplx2. tl_term_b3376_21_rib_RF2_1, no gene assigned.
- 21 GTP C10H12N5O14P3 + 42 H2O + tl_term_b3376_21_rib_cplx2 -> 21 EF-G.GDP + 21 EF-Tu.GDP + 21 RF2_mono_inact + 21 RF3_mono.GDP_inact + 21 Rrf_mono_inact + 21 b3376 [aa] + b3376_mRNA_2 + 21 GDP C10H12N5O11P2 + 63 H+ + 21 ile1_tRNA + 63 Phosphate + 21 rib_70. tl_term_b3376_21_rib_RF2_2, no gene assigned.
- 12 RF1_mono + 12 RF3_mono.GDP + 12 Rrf_mono + rib_70_elo2_b3377_12_cplx <-> tl_term_b3377_12_rib_cplx. tl_term_b3377_12_rib1, no gene assigned.
- 12 GTP C10H12N5O14P3 + 24 H2O + tl_term_b3377_12_rib_cplx -> 12 EF-G.GDP + 12 EF-Tu.GDP + 12 RF1_mono_inact + 12 RF3_mono.GDP_inact + 12 Rrf_mono_inact + 12 ala1_tRNA + 12 b3377 [aa] + b3377_mRNA_2 + 12 GDP C10H12N5O11P2 + 36 H+ + 36 Phosphate + 12 rib_70. tl_term_b3377_12_rib2, no gene assigned.
- b3377_mRNA_2 -> b3377_mRNA_1 + b3377_min_slack + b3377_max_slack. b3377_CONV2, no gene assigned.
- 12 RF2_mono + 12 RF3_mono.GDP + 12 Rrf_mono + rib_70_elo2_b3377_12_cplx <-> tl_term_b3377_12_rib_cplx2. tl_term_b3377_12_rib_RF2_1, no gene assigned.
- 12 GTP C10H12N5O14P3 + 24 H2O + tl_term_b3377_12_rib_cplx2 -> 12 EF-G.GDP + 12 EF-Tu.GDP + 12 RF2_mono_inact + 12 RF3_mono.GDP_inact + 12 Rrf_mono_inact + 12 ala1_tRNA + 12 b3377 [aa] + b3377_mRNA_2 + 12 GDP C10H12N5O11P2 + 36 H+ + 36 Phosphate + 12 rib_70. tl_term_b3377_12_rib_RF2_2, no gene assigned.
- RF1_mono + RF3_mono.GDP + Rrf_mono + rib_70_elo2_b3377_1_cplx <-> tl_term_b3377_1_rib_cplx. tl_term_b3377_1_rib1, no gene assigned.
- GTP C10H12N5O14P3 + 2 H2O + tl_term_b3377_1_rib_cplx -> EF-G.GDP + EF-Tu.GDP + RF1_mono_inact + RF3_mono.GDP_inact + Rrf_mono_inact + ala1_tRNA + b3377 [aa] + b3377_mRNA_2 + GDP C10H12N5O11P2 + 3 H+ + 3 Phosphate + rib_70. tl_term_b3377_1_rib2, no gene assigned.
- RF2_mono + RF3_mono.GDP + Rrf_mono + rib_70_elo2_b3377_1_cplx <-> tl_term_b3377_1_rib_cplx2. tl_term_b3377_1_rib_RF2_1, no gene assigned.
- GTP C10H12N5O14P3 + 2 H2O + tl_term_b3377_1_rib_cplx2 -> EF-G.GDP + EF-Tu.GDP + RF2_mono_inact + RF3_mono.GDP_inact + Rrf_mono_inact + ala1_tRNA + b3377 [aa] + b3377_mRNA_2 + GDP C10H12N5O11P2 + 3 H+ + 3 Phosphate + rib_70. tl_term_b3377_1_rib_RF2_2, no gene assigned.
- 25 RF1_mono + 25 RF3_mono.GDP + 25 Rrf_mono + rib_70_elo2_b3377_25_cplx <-> tl_term_b3377_25_rib_cplx. tl_term_b3377_25_rib1, no gene assigned.
- 25 GTP C10H12N5O14P3 + 50 H2O + tl_term_b3377_25_rib_cplx -> 25 EF-G.GDP + 25 EF-Tu.GDP + 25 RF1_mono_inact + 25 RF3_mono.GDP_inact + 25 Rrf_mono_inact + 25 ala1_tRNA + 25 b3377 [aa] + b3377_mRNA_2 + 25 GDP C10H12N5O11P2 + 75 H+ + 75 Phosphate + 25 rib_70. tl_term_b3377_25_rib2, no gene assigned.
- 25 RF2_mono + 25 RF3_mono.GDP + 25 Rrf_mono + rib_70_elo2_b3377_25_cplx <-> tl_term_b3377_25_rib_cplx2. tl_term_b3377_25_rib_RF2_1, no gene assigned.
- 25 GTP C10H12N5O14P3 + 50 H2O + tl_term_b3377_25_rib_cplx2 -> 25 EF-G.GDP + 25 EF-Tu.GDP + 25 RF2_mono_inact + 25 RF3_mono.GDP_inact + 25 Rrf_mono_inact + 25 ala1_tRNA + 25 b3377 [aa] + b3377_mRNA_2 + 25 GDP C10H12N5O11P2 + 75 H+ + 75 Phosphate + 25 rib_70. tl_term_b3377_25_rib_RF2_2, no gene assigned.
- RF1_mono + RF3_mono.GDP + Rrf_mono + rib_70_elo2_b3378_1_cplx <-> tl_term_b3378_1_rib_cplx. tl_term_b3378_1_rib1, no gene assigned.
- GTP C10H12N5O14P3 + 2 H2O + tl_term_b3378_1_rib_cplx -> EF-G.GDP + EF-Tu.GDP + RF1_mono_inact + RF3_mono.GDP_inact + Rrf_mono_inact + b3378 [aa] + b3378_mRNA_2 + GDP C10H12N5O11P2 + 3 H+ + lys1_tRNA + 3 Phosphate + rib_70. tl_term_b3378_1_rib2, no gene assigned.
- b3378_mRNA_2 -> b3378_mRNA_1 + b3378_min_slack + b3378_max_slack. b3378_CONV2, no gene assigned.
- RF2_mono + RF3_mono.GDP + Rrf_mono + rib_70_elo2_b3378_1_cplx <-> tl_term_b3378_1_rib_cplx2. tl_term_b3378_1_rib_RF2_1, no gene assigned.
- GTP C10H12N5O14P3 + 2 H2O + tl_term_b3378_1_rib_cplx2 -> EF-G.GDP + EF-Tu.GDP + RF2_mono_inact + RF3_mono.GDP_inact + Rrf_mono_inact + b3378 [aa] + b3378_mRNA_2 + GDP C10H12N5O11P2 + 3 H+ + lys1_tRNA + 3 Phosphate + rib_70. tl_term_b3378_1_rib_RF2_2, no gene assigned.
- 3 RF1_mono + 3 RF3_mono.GDP + 3 Rrf_mono + rib_70_elo2_b3378_3_cplx <-> tl_term_b3378_3_rib_cplx. tl_term_b3378_3_rib1, no gene assigned.
- 3 GTP C10H12N5O14P3 + 6 H2O + tl_term_b3378_3_rib_cplx -> 3 EF-G.GDP + 3 EF-Tu.GDP + 3 RF1_mono_inact + 3 RF3_mono.GDP_inact + 3 Rrf_mono_inact + 3 b3378 [aa] + b3378_mRNA_2 + 3 GDP C10H12N5O11P2 + 9 H+ + 3 lys1_tRNA + 9 Phosphate + 3 rib_70. tl_term_b3378_3_rib2, no gene assigned.
- 3 RF2_mono + 3 RF3_mono.GDP + 3 Rrf_mono + rib_70_elo2_b3378_3_cplx <-> tl_term_b3378_3_rib_cplx2. tl_term_b3378_3_rib_RF2_1, no gene assigned.
- 3 GTP C10H12N5O14P3 + 6 H2O + tl_term_b3378_3_rib_cplx2 -> 3 EF-G.GDP + 3 EF-Tu.GDP + 3 RF2_mono_inact + 3 RF3_mono.GDP_inact + 3 Rrf_mono_inact + 3 b3378 [aa] + b3378_mRNA_2 + 3 GDP C10H12N5O11P2 + 9 H+ + 3 lys1_tRNA + 9 Phosphate + 3 rib_70. tl_term_b3378_3_rib_RF2_2, no gene assigned.
- 6 RF1_mono + 6 RF3_mono.GDP + 6 Rrf_mono + rib_70_elo2_b3378_6_cplx <-> tl_term_b3378_6_rib_cplx. tl_term_b3378_6_rib1, no gene assigned.
- 6 GTP C10H12N5O14P3 + 12 H2O + tl_term_b3378_6_rib_cplx -> 6 EF-G.GDP + 6 EF-Tu.GDP + 6 RF1_mono_inact + 6 RF3_mono.GDP_inact + 6 Rrf_mono_inact + 6 b3378 [aa] + b3378_mRNA_2 + 6 GDP C10H12N5O11P2 + 18 H+ + 6 lys1_tRNA + 18 Phosphate + 6 rib_70. tl_term_b3378_6_rib2, no gene assigned.
- 6 RF2_mono + 6 RF3_mono.GDP + 6 Rrf_mono + rib_70_elo2_b3378_6_cplx <-> tl_term_b3378_6_rib_cplx2. tl_term_b3378_6_rib_RF2_1, no gene assigned.
- 6 GTP C10H12N5O14P3 + 12 H2O + tl_term_b3378_6_rib_cplx2 -> 6 EF-G.GDP + 6 EF-Tu.GDP + 6 RF2_mono_inact + 6 RF3_mono.GDP_inact + 6 Rrf_mono_inact + 6 b3378 [aa] + b3378_mRNA_2 + 6 GDP C10H12N5O11P2 + 18 H+ + 6 lys1_tRNA + 18 Phosphate + 6 rib_70. tl_term_b3378_6_rib_RF2_2, no gene assigned.
- 17 RF1_mono + 17 RF3_mono.GDP + 17 Rrf_mono + rib_70_elo2_b3379_17_cplx <-> tl_term_b3379_17_rib_cplx. tl_term_b3379_17_rib1, no gene assigned.
- 17 GTP C10H12N5O14P3 + 34 H2O + tl_term_b3379_17_rib_cplx -> 17 EF-G.GDP + 17 EF-Tu.GDP + 17 RF1_mono_inact + 17 RF3_mono.GDP_inact + 17 Rrf_mono_inact + 17 b3379 [aa] + b3379_mRNA_2 + 17 GDP C10H12N5O11P2 + 17 gln2_tRNA + 51 H+ + 51 Phosphate + 17 rib_70. tl_term_b3379_17_rib2, no gene assigned.
- b3379_mRNA_2 -> b3379_mRNA_1 + b3379_min_slack + b3379_max_slack. b3379_CONV2, no gene assigned.
- 17 RF2_mono + 17 RF3_mono.GDP + 17 Rrf_mono + rib_70_elo2_b3379_17_cplx <-> tl_term_b3379_17_rib_cplx2. tl_term_b3379_17_rib_RF2_1, no gene assigned.
- 17 GTP C10H12N5O14P3 + 34 H2O + tl_term_b3379_17_rib_cplx2 -> 17 EF-G.GDP + 17 EF-Tu.GDP + 17 RF2_mono_inact + 17 RF3_mono.GDP_inact + 17 Rrf_mono_inact + 17 b3379 [aa] + b3379_mRNA_2 + 17 GDP C10H12N5O11P2 + 17 gln2_tRNA + 51 H+ + 51 Phosphate + 17 rib_70. tl_term_b3379_17_rib_RF2_2, no gene assigned.
- RF1_mono + RF3_mono.GDP + Rrf_mono + rib_70_elo2_b3379_1_cplx <-> tl_term_b3379_1_rib_cplx. tl_term_b3379_1_rib1, no gene assigned.
- GTP C10H12N5O14P3 + 2 H2O + tl_term_b3379_1_rib_cplx -> EF-G.GDP + EF-Tu.GDP + RF1_mono_inact + RF3_mono.GDP_inact + Rrf_mono_inact + b3379 [aa] + b3379_mRNA_2 + GDP C10H12N5O11P2 + gln2_tRNA + 3 H+ + 3 Phosphate + rib_70. tl_term_b3379_1_rib2, no gene assigned.
- RF2_mono + RF3_mono.GDP + Rrf_mono + rib_70_elo2_b3379_1_cplx <-> tl_term_b3379_1_rib_cplx2. tl_term_b3379_1_rib_RF2_1, no gene assigned.
- GTP C10H12N5O14P3 + 2 H2O + tl_term_b3379_1_rib_cplx2 -> EF-G.GDP + EF-Tu.GDP + RF2_mono_inact + RF3_mono.GDP_inact + Rrf_mono_inact + b3379 [aa] + b3379_mRNA_2 + GDP C10H12N5O11P2 + gln2_tRNA + 3 H+ + 3 Phosphate + rib_70. tl_term_b3379_1_rib_RF2_2, no gene assigned.
- 8 RF1_mono + 8 RF3_mono.GDP + 8 Rrf_mono + rib_70_elo2_b3379_8_cplx <-> tl_term_b3379_8_rib_cplx. tl_term_b3379_8_rib1, no gene assigned.
- 8 GTP C10H12N5O14P3 + 16 H2O + tl_term_b3379_8_rib_cplx -> 8 EF-G.GDP + 8 EF-Tu.GDP + 8 RF1_mono_inact + 8 RF3_mono.GDP_inact + 8 Rrf_mono_inact + 8 b3379 [aa] + b3379_mRNA_2 + 8 GDP C10H12N5O11P2 + 8 gln2_tRNA + 24 H+ + 24 Phosphate + 8 rib_70. tl_term_b3379_8_rib2, no gene assigned.
- 8 RF2_mono + 8 RF3_mono.GDP + 8 Rrf_mono + rib_70_elo2_b3379_8_cplx <-> tl_term_b3379_8_rib_cplx2. tl_term_b3379_8_rib_RF2_1, no gene assigned.
- 8 GTP C10H12N5O14P3 + 16 H2O + tl_term_b3379_8_rib_cplx2 -> 8 EF-G.GDP + 8 EF-Tu.GDP + 8 RF2_mono_inact + 8 RF3_mono.GDP_inact + 8 Rrf_mono_inact + 8 b3379 [aa] + b3379_mRNA_2 + 8 GDP C10H12N5O11P2 + 8 gln2_tRNA + 24 H+ + 24 Phosphate + 8 rib_70. tl_term_b3379_8_rib_RF2_2, no gene assigned.
- 12 RF1_mono + 12 RF3_mono.GDP + 12 Rrf_mono + rib_70_elo2_b3380_12_cplx <-> tl_term_b3380_12_rib_cplx. tl_term_b3380_12_rib1, no gene assigned.
- 12 GTP C10H12N5O14P3 + 24 H2O + tl_term_b3380_12_rib_cplx -> 12 EF-G.GDP + 12 EF-Tu.GDP + 12 RF1_mono_inact + 12 RF3_mono.GDP_inact + 12 Rrf_mono_inact + 12 b3380 [aa] + b3380_mRNA_2 + 12 GDP C10H12N5O11P2 + 36 H+ + 12 leuW_tRNA + 36 Phosphate + 12 rib_70. tl_term_b3380_12_rib2, no gene assigned.
- b3380_mRNA_2 -> b3380_mRNA_1 + b3380_min_slack + b3380_max_slack. b3380_CONV2, no gene assigned.
- RF1_mono + RF3_mono.GDP + Rrf_mono + rib_70_elo2_b3380_1_cplx <-> tl_term_b3380_1_rib_cplx. tl_term_b3380_1_rib1, no gene assigned.
- GTP C10H12N5O14P3 + 2 H2O + tl_term_b3380_1_rib_cplx -> EF-G.GDP + EF-Tu.GDP + RF1_mono_inact + RF3_mono.GDP_inact + Rrf_mono_inact + b3380 [aa] + b3380_mRNA_2 + GDP C10H12N5O11P2 + 3 H+ + leuW_tRNA + 3 Phosphate + rib_70. tl_term_b3380_1_rib2, no gene assigned.
- 24 RF1_mono + 24 RF3_mono.GDP + 24 Rrf_mono + rib_70_elo2_b3380_24_cplx <-> tl_term_b3380_24_rib_cplx. tl_term_b3380_24_rib1, no gene assigned.
- 24 GTP C10H12N5O14P3 + 48 H2O + tl_term_b3380_24_rib_cplx -> 24 EF-G.GDP + 24 EF-Tu.GDP + 24 RF1_mono_inact + 24 RF3_mono.GDP_inact + 24 Rrf_mono_inact + 24 b3380 [aa] + b3380_mRNA_2 + 24 GDP C10H12N5O11P2 + 72 H+ + 24 leuW_tRNA + 72 Phosphate + 24 rib_70. tl_term_b3380_24_rib2, no gene assigned.
- 11 RF1_mono + 11 RF3_mono.GDP + 11 Rrf_mono + rib_70_elo2_b3381_11_cplx <-> tl_term_b3381_11_rib_cplx. tl_term_b3381_11_rib1, no gene assigned.
- 11 GTP C10H12N5O14P3 + 22 H2O + tl_term_b3381_11_rib_cplx -> 11 EF-G.GDP + 11 EF-Tu.GDP + 11 RF1_mono_inact + 11 RF3_mono.GDP_inact + 11 Rrf_mono_inact + 11 ala1_tRNA + 11 b3381 [aa] + b3381_mRNA_2 + 11 GDP C10H12N5O11P2 + 33 H+ + 33 Phosphate + 11 rib_70. tl_term_b3381_11_rib2, no gene assigned.
- b3381_mRNA_2 -> b3381_mRNA_1 + b3381_min_slack + b3381_max_slack. b3381_CONV2, no gene assigned.
- 11 RF2_mono + 11 RF3_mono.GDP + 11 Rrf_mono + rib_70_elo2_b3381_11_cplx <-> tl_term_b3381_11_rib_cplx2. tl_term_b3381_11_rib_RF2_1, no gene assigned.
- 11 GTP C10H12N5O14P3 + 22 H2O + tl_term_b3381_11_rib_cplx2 -> 11 EF-G.GDP + 11 EF-Tu.GDP + 11 RF2_mono_inact + 11 RF3_mono.GDP_inact + 11 Rrf_mono_inact + 11 ala1_tRNA + 11 b3381 [aa] + b3381_mRNA_2 + 11 GDP C10H12N5O11P2 + 33 H+ + 33 Phosphate + 11 rib_70. tl_term_b3381_11_rib_RF2_2, no gene assigned.
- RF1_mono + RF3_mono.GDP + Rrf_mono + rib_70_elo2_b3381_1_cplx <-> tl_term_b3381_1_rib_cplx. tl_term_b3381_1_rib1, no gene assigned.
- GTP C10H12N5O14P3 + 2 H2O + tl_term_b3381_1_rib_cplx -> EF-G.GDP + EF-Tu.GDP + RF1_mono_inact + RF3_mono.GDP_inact + Rrf_mono_inact + ala1_tRNA + b3381 [aa] + b3381_mRNA_2 + GDP C10H12N5O11P2 + 3 H+ + 3 Phosphate + rib_70. tl_term_b3381_1_rib2, no gene assigned.
- RF2_mono + RF3_mono.GDP + Rrf_mono + rib_70_elo2_b3381_1_cplx <-> tl_term_b3381_1_rib_cplx2. tl_term_b3381_1_rib_RF2_1, no gene assigned.
- GTP C10H12N5O14P3 + 2 H2O + tl_term_b3381_1_rib_cplx2 -> EF-G.GDP + EF-Tu.GDP + RF2_mono_inact + RF3_mono.GDP_inact + Rrf_mono_inact + ala1_tRNA + b3381 [aa] + b3381_mRNA_2 + GDP C10H12N5O11P2 + 3 H+ + 3 Phosphate + rib_70. tl_term_b3381_1_rib_RF2_2, no gene assigned.
- 22 RF1_mono + 22 RF3_mono.GDP + 22 Rrf_mono + rib_70_elo2_b3381_22_cplx <-> tl_term_b3381_22_rib_cplx. tl_term_b3381_22_rib1, no gene assigned.
- 22 GTP C10H12N5O14P3 + 44 H2O + tl_term_b3381_22_rib_cplx -> 22 EF-G.GDP + 22 EF-Tu.GDP + 22 RF1_mono_inact + 22 RF3_mono.GDP_inact + 22 Rrf_mono_inact + 22 ala1_tRNA + 22 b3381 [aa] + b3381_mRNA_2 + 22 GDP C10H12N5O11P2 + 66 H+ + 66 Phosphate + 22 rib_70. tl_term_b3381_22_rib2, no gene assigned.
- 22 RF2_mono + 22 RF3_mono.GDP + 22 Rrf_mono + rib_70_elo2_b3381_22_cplx <-> tl_term_b3381_22_rib_cplx2. tl_term_b3381_22_rib_RF2_1, no gene assigned.
- 22 GTP C10H12N5O14P3 + 44 H2O + tl_term_b3381_22_rib_cplx2 -> 22 EF-G.GDP + 22 EF-Tu.GDP + 22 RF2_mono_inact + 22 RF3_mono.GDP_inact + 22 Rrf_mono_inact + 22 ala1_tRNA + 22 b3381 [aa] + b3381_mRNA_2 + 22 GDP C10H12N5O11P2 + 66 H+ + 66 Phosphate + 22 rib_70. tl_term_b3381_22_rib_RF2_2, no gene assigned.
- 19 RF1_mono + 19 RF3_mono.GDP + 19 Rrf_mono + rib_70_elo2_b3384_19_cplx <-> tl_term_b3384_19_rib_cplx. tl_term_b3384_19_rib1, no gene assigned.
- 19 GTP C10H12N5O14P3 + 38 H2O + tl_term_b3384_19_rib_cplx -> 19 EF-G.GDP + 19 EF-Tu.GDP + 19 RF1_mono_inact + 19 RF3_mono.GDP_inact + 19 Rrf_mono_inact + 19 b3384 [aa] + b3384_mRNA_2 + 19 GDP C10H12N5O11P2 + 57 H+ + 57 Phosphate + 19 pro1_tRNA + 19 rib_70. tl_term_b3384_19_rib2, no gene assigned.
- b3384_mRNA_2 -> b3384_mRNA_1 + b3384_min_slack + b3384_max_slack. b3384_CONV2, no gene assigned.
- 19 RF2_mono + 19 RF3_mono.GDP + 19 Rrf_mono + rib_70_elo2_b3384_19_cplx <-> tl_term_b3384_19_rib_cplx2. tl_term_b3384_19_rib_RF2_1, no gene assigned.
- 19 GTP C10H12N5O14P3 + 38 H2O + tl_term_b3384_19_rib_cplx2 -> 19 EF-G.GDP + 19 EF-Tu.GDP + 19 RF2_mono_inact + 19 RF3_mono.GDP_inact + 19 Rrf_mono_inact + 19 b3384 [aa] + b3384_mRNA_2 + 19 GDP C10H12N5O11P2 + 57 H+ + 57 Phosphate + 19 pro1_tRNA + 19 rib_70. tl_term_b3384_19_rib_RF2_2, no gene assigned.
- RF1_mono + RF3_mono.GDP + Rrf_mono + rib_70_elo2_b3384_1_cplx <-> tl_term_b3384_1_rib_cplx. tl_term_b3384_1_rib1, no gene assigned.
- GTP C10H12N5O14P3 + 2 H2O + tl_term_b3384_1_rib_cplx -> EF-G.GDP + EF-Tu.GDP + RF1_mono_inact + RF3_mono.GDP_inact + Rrf_mono_inact + b3384 [aa] + b3384_mRNA_2 + GDP C10H12N5O11P2 + 3 H+ + 3 Phosphate + pro1_tRNA + rib_70. tl_term_b3384_1_rib2, no gene assigned.
- RF2_mono + RF3_mono.GDP + Rrf_mono + rib_70_elo2_b3384_1_cplx <-> tl_term_b3384_1_rib_cplx2. tl_term_b3384_1_rib_RF2_1, no gene assigned.
- GTP C10H12N5O14P3 + 2 H2O + tl_term_b3384_1_rib_cplx2 -> EF-G.GDP + EF-Tu.GDP + RF2_mono_inact + RF3_mono.GDP_inact + Rrf_mono_inact + b3384 [aa] + b3384_mRNA_2 + GDP C10H12N5O11P2 + 3 H+ + 3 Phosphate + pro1_tRNA + rib_70. tl_term_b3384_1_rib_RF2_2, no gene assigned.
- 9 RF1_mono + 9 RF3_mono.GDP + 9 Rrf_mono + rib_70_elo2_b3384_9_cplx <-> tl_term_b3384_9_rib_cplx. tl_term_b3384_9_rib1, no gene assigned.
- 9 GTP C10H12N5O14P3 + 18 H2O + tl_term_b3384_9_rib_cplx -> 9 EF-G.GDP + 9 EF-Tu.GDP + 9 RF1_mono_inact + 9 RF3_mono.GDP_inact + 9 Rrf_mono_inact + 9 b3384 [aa] + b3384_mRNA_2 + 9 GDP C10H12N5O11P2 + 27 H+ + 27 Phosphate + 9 pro1_tRNA + 9 rib_70. tl_term_b3384_9_rib2, no gene assigned.
- 9 RF2_mono + 9 RF3_mono.GDP + 9 Rrf_mono + rib_70_elo2_b3384_9_cplx <-> tl_term_b3384_9_rib_cplx2. tl_term_b3384_9_rib_RF2_1, no gene assigned.
- 9 GTP C10H12N5O14P3 + 18 H2O + tl_term_b3384_9_rib_cplx2 -> 9 EF-G.GDP + 9 EF-Tu.GDP + 9 RF2_mono_inact + 9 RF3_mono.GDP_inact + 9 Rrf_mono_inact + 9 b3384 [aa] + b3384_mRNA_2 + 9 GDP C10H12N5O11P2 + 27 H+ + 27 Phosphate + 9 pro1_tRNA + 9 rib_70. tl_term_b3384_9_rib_RF2_2, no gene assigned.
- 14 RF1_mono + 14 RF3_mono.GDP + 14 Rrf_mono + rib_70_elo2_b3385_14_cplx <-> tl_term_b3385_14_rib_cplx. tl_term_b3385_14_rib1, no gene assigned.
- 14 GTP C10H12N5O14P3 + 28 H2O + tl_term_b3385_14_rib_cplx -> 14 EF-G.GDP + 14 EF-Tu.GDP + 14 RF1_mono_inact + 14 RF3_mono.GDP_inact + 14 Rrf_mono_inact + 14 asp1_tRNA + 14 b3385 [aa] + b3385_mRNA_2 + 14 GDP C10H12N5O11P2 + 42 H+ + 42 Phosphate + 14 rib_70. tl_term_b3385_14_rib2, no gene assigned.
- b3385_mRNA_2 -> b3385_mRNA_1 + b3385_min_slack + b3385_max_slack. b3385_CONV2, no gene assigned.
- 14 RF2_mono + 14 RF3_mono.GDP + 14 Rrf_mono + rib_70_elo2_b3385_14_cplx <-> tl_term_b3385_14_rib_cplx2. tl_term_b3385_14_rib_RF2_1, no gene assigned.
- 14 GTP C10H12N5O14P3 + 28 H2O + tl_term_b3385_14_rib_cplx2 -> 14 EF-G.GDP + 14 EF-Tu.GDP + 14 RF2_mono_inact + 14 RF3_mono.GDP_inact + 14 Rrf_mono_inact + 14 asp1_tRNA + 14 b3385 [aa] + b3385_mRNA_2 + 14 GDP C10H12N5O11P2 + 42 H+ + 42 Phosphate + 14 rib_70. tl_term_b3385_14_rib_RF2_2, no gene assigned.
- RF1_mono + RF3_mono.GDP + Rrf_mono + rib_70_elo2_b3385_1_cplx <-> tl_term_b3385_1_rib_cplx. tl_term_b3385_1_rib1, no gene assigned.
- GTP C10H12N5O14P3 + 2 H2O + tl_term_b3385_1_rib_cplx -> EF-G.GDP + EF-Tu.GDP + RF1_mono_inact + RF3_mono.GDP_inact + Rrf_mono_inact + asp1_tRNA + b3385 [aa] + b3385_mRNA_2 + GDP C10H12N5O11P2 + 3 H+ + 3 Phosphate + rib_70. tl_term_b3385_1_rib2, no gene assigned.
- RF2_mono + RF3_mono.GDP + Rrf_mono + rib_70_elo2_b3385_1_cplx <-> tl_term_b3385_1_rib_cplx2. tl_term_b3385_1_rib_RF2_1, no gene assigned.
- GTP C10H12N5O14P3 + 2 H2O + tl_term_b3385_1_rib_cplx2 -> EF-G.GDP + EF-Tu.GDP + RF2_mono_inact + RF3_mono.GDP_inact + Rrf_mono_inact + asp1_tRNA + b3385 [aa] + b3385_mRNA_2 + GDP C10H12N5O11P2 + 3 H+ + 3 Phosphate + rib_70. tl_term_b3385_1_rib_RF2_2, no gene assigned.
- 7 RF1_mono + 7 RF3_mono.GDP + 7 Rrf_mono + rib_70_elo2_b3385_7_cplx <-> tl_term_b3385_7_rib_cplx. tl_term_b3385_7_rib1, no gene assigned.
- 7 GTP C10H12N5O14P3 + 14 H2O + tl_term_b3385_7_rib_cplx -> 7 EF-G.GDP + 7 EF-Tu.GDP + 7 RF1_mono_inact + 7 RF3_mono.GDP_inact + 7 Rrf_mono_inact + 7 asp1_tRNA + 7 b3385 [aa] + b3385_mRNA_2 + 7 GDP C10H12N5O11P2 + 21 H+ + 21 Phosphate + 7 rib_70. tl_term_b3385_7_rib2, no gene assigned.
- 7 RF2_mono + 7 RF3_mono.GDP + 7 Rrf_mono + rib_70_elo2_b3385_7_cplx <-> tl_term_b3385_7_rib_cplx2. tl_term_b3385_7_rib_RF2_1, no gene assigned.
- 7 GTP C10H12N5O14P3 + 14 H2O + tl_term_b3385_7_rib_cplx2 -> 7 EF-G.GDP + 7 EF-Tu.GDP + 7 RF2_mono_inact + 7 RF3_mono.GDP_inact + 7 Rrf_mono_inact + 7 asp1_tRNA + 7 b3385 [aa] + b3385_mRNA_2 + 7 GDP C10H12N5O11P2 + 21 H+ + 21 Phosphate + 7 rib_70. tl_term_b3385_7_rib_RF2_2, no gene assigned.
- 13 RF1_mono + 13 RF3_mono.GDP + 13 Rrf_mono + rib_70_elo2_b3386_13_cplx <-> tl_term_b3386_13_rib_cplx. tl_term_b3386_13_rib1, no gene assigned.
- 13 GTP C10H12N5O14P3 + 26 H2O + tl_term_b3386_13_rib_cplx -> 13 EF-G.GDP + 13 EF-Tu.GDP + 13 RF1_mono_inact + 13 RF3_mono.GDP_inact + 13 Rrf_mono_inact + 13 b3386 [aa] + b3386_mRNA_2 + 13 GDP C10H12N5O11P2 + 13 glu1_tRNA + 39 H+ + 39 Phosphate + 13 rib_70. tl_term_b3386_13_rib2, no gene assigned.
- b3386_mRNA_2 -> b3386_mRNA_1 + b3386_min_slack + b3386_max_slack. b3386_CONV2, no gene assigned.
- 13 RF2_mono + 13 RF3_mono.GDP + 13 Rrf_mono + rib_70_elo2_b3386_13_cplx <-> tl_term_b3386_13_rib_cplx2. tl_term_b3386_13_rib_RF2_1, no gene assigned.
- 13 GTP C10H12N5O14P3 + 26 H2O + tl_term_b3386_13_rib_cplx2 -> 13 EF-G.GDP + 13 EF-Tu.GDP + 13 RF2_mono_inact + 13 RF3_mono.GDP_inact + 13 Rrf_mono_inact + 13 b3386 [aa] + b3386_mRNA_2 + 13 GDP C10H12N5O11P2 + 13 glu1_tRNA + 39 H+ + 39 Phosphate + 13 rib_70. tl_term_b3386_13_rib_RF2_2, no gene assigned.
- RF1_mono + RF3_mono.GDP + Rrf_mono + rib_70_elo2_b3386_1_cplx <-> tl_term_b3386_1_rib_cplx. tl_term_b3386_1_rib1, no gene assigned.
- GTP C10H12N5O14P3 + 2 H2O + tl_term_b3386_1_rib_cplx -> EF-G.GDP + EF-Tu.GDP + RF1_mono_inact + RF3_mono.GDP_inact + Rrf_mono_inact + b3386 [aa] + b3386_mRNA_2 + GDP C10H12N5O11P2 + glu1_tRNA + 3 H+ + 3 Phosphate + rib_70. tl_term_b3386_1_rib2, no gene assigned.
- RF2_mono + RF3_mono.GDP + Rrf_mono + rib_70_elo2_b3386_1_cplx <-> tl_term_b3386_1_rib_cplx2. tl_term_b3386_1_rib_RF2_1, no gene assigned.
- GTP C10H12N5O14P3 + 2 H2O + tl_term_b3386_1_rib_cplx2 -> EF-G.GDP + EF-Tu.GDP + RF2_mono_inact + RF3_mono.GDP_inact + Rrf_mono_inact + b3386 [aa] + b3386_mRNA_2 + GDP C10H12N5O11P2 + glu1_tRNA + 3 H+ + 3 Phosphate + rib_70. tl_term_b3386_1_rib_RF2_2, no gene assigned.
- 6 RF1_mono + 6 RF3_mono.GDP + 6 Rrf_mono + rib_70_elo2_b3386_6_cplx <-> tl_term_b3386_6_rib_cplx. tl_term_b3386_6_rib1, no gene assigned.
- 6 GTP C10H12N5O14P3 + 12 H2O + tl_term_b3386_6_rib_cplx -> 6 EF-G.GDP + 6 EF-Tu.GDP + 6 RF1_mono_inact + 6 RF3_mono.GDP_inact + 6 Rrf_mono_inact + 6 b3386 [aa] + b3386_mRNA_2 + 6 GDP C10H12N5O11P2 + 6 glu1_tRNA + 18 H+ + 18 Phosphate + 6 rib_70. tl_term_b3386_6_rib2, no gene assigned.
- 6 RF2_mono + 6 RF3_mono.GDP + 6 Rrf_mono + rib_70_elo2_b3386_6_cplx <-> tl_term_b3386_6_rib_cplx2. tl_term_b3386_6_rib_RF2_1, no gene assigned.
- 6 GTP C10H12N5O14P3 + 12 H2O + tl_term_b3386_6_rib_cplx2 -> 6 EF-G.GDP + 6 EF-Tu.GDP + 6 RF2_mono_inact + 6 RF3_mono.GDP_inact + 6 Rrf_mono_inact + 6 b3386 [aa] + b3386_mRNA_2 + 6 GDP C10H12N5O11P2 + 6 glu1_tRNA + 18 H+ + 18 Phosphate + 6 rib_70. tl_term_b3386_6_rib_RF2_2, no gene assigned.
- 16 RF1_mono + 16 RF3_mono.GDP + 16 Rrf_mono + rib_70_elo2_b3387_16_cplx <-> tl_term_b3387_16_rib_cplx. tl_term_b3387_16_rib1, no gene assigned.
- 16 GTP C10H12N5O14P3 + 32 H2O + tl_term_b3387_16_rib_cplx -> 16 EF-G.GDP + 16 EF-Tu.GDP + 16 RF1_mono_inact + 16 RF3_mono.GDP_inact + 16 Rrf_mono_inact + 16 b3387 [aa] + b3387_mRNA_2 + 16 GDP C10H12N5O11P2 + 48 H+ + 16 lys1_tRNA + 48 Phosphate + 16 rib_70. tl_term_b3387_16_rib2, no gene assigned.
- b3387_mRNA_2 -> b3387_mRNA_1 + b3387_min_slack + b3387_max_slack. b3387_CONV2, no gene assigned.
- 16 RF2_mono + 16 RF3_mono.GDP + 16 Rrf_mono + rib_70_elo2_b3387_16_cplx <-> tl_term_b3387_16_rib_cplx2. tl_term_b3387_16_rib_RF2_1, no gene assigned.
- 16 GTP C10H12N5O14P3 + 32 H2O + tl_term_b3387_16_rib_cplx2 -> 16 EF-G.GDP + 16 EF-Tu.GDP + 16 RF2_mono_inact + 16 RF3_mono.GDP_inact + 16 Rrf_mono_inact + 16 b3387 [aa] + b3387_mRNA_2 + 16 GDP C10H12N5O11P2 + 48 H+ + 16 lys1_tRNA + 48 Phosphate + 16 rib_70. tl_term_b3387_16_rib_RF2_2, no gene assigned.
- RF1_mono + RF3_mono.GDP + Rrf_mono + rib_70_elo2_b3387_1_cplx <-> tl_term_b3387_1_rib_cplx. tl_term_b3387_1_rib1, no gene assigned.
- GTP C10H12N5O14P3 + 2 H2O + tl_term_b3387_1_rib_cplx -> EF-G.GDP + EF-Tu.GDP + RF1_mono_inact + RF3_mono.GDP_inact + Rrf_mono_inact + b3387 [aa] + b3387_mRNA_2 + GDP C10H12N5O11P2 + 3 H+ + lys1_tRNA + 3 Phosphate + rib_70. tl_term_b3387_1_rib2, no gene assigned.
- RF2_mono + RF3_mono.GDP + Rrf_mono + rib_70_elo2_b3387_1_cplx <-> tl_term_b3387_1_rib_cplx2. tl_term_b3387_1_rib_RF2_1, no gene assigned.
- GTP C10H12N5O14P3 + 2 H2O + tl_term_b3387_1_rib_cplx2 -> EF-G.GDP + EF-Tu.GDP + RF2_mono_inact + RF3_mono.GDP_inact + Rrf_mono_inact + b3387 [aa] + b3387_mRNA_2 + GDP C10H12N5O11P2 + 3 H+ + lys1_tRNA + 3 Phosphate + rib_70. tl_term_b3387_1_rib_RF2_2, no gene assigned.
- 8 RF1_mono + 8 RF3_mono.GDP + 8 Rrf_mono + rib_70_elo2_b3387_8_cplx <-> tl_term_b3387_8_rib_cplx. tl_term_b3387_8_rib1, no gene assigned.
- 8 GTP C10H12N5O14P3 + 16 H2O + tl_term_b3387_8_rib_cplx -> 8 EF-G.GDP + 8 EF-Tu.GDP + 8 RF1_mono_inact + 8 RF3_mono.GDP_inact + 8 Rrf_mono_inact + 8 b3387 [aa] + b3387_mRNA_2 + 8 GDP C10H12N5O11P2 + 24 H+ + 8 lys1_tRNA + 24 Phosphate + 8 rib_70. tl_term_b3387_8_rib2, no gene assigned.
- 8 RF2_mono + 8 RF3_mono.GDP + 8 Rrf_mono + rib_70_elo2_b3387_8_cplx <-> tl_term_b3387_8_rib_cplx2. tl_term_b3387_8_rib_RF2_1, no gene assigned.
- 8 GTP C10H12N5O14P3 + 16 H2O + tl_term_b3387_8_rib_cplx2 -> 8 EF-G.GDP + 8 EF-Tu.GDP + 8 RF2_mono_inact + 8 RF3_mono.GDP_inact + 8 Rrf_mono_inact + 8 b3387 [aa] + b3387_mRNA_2 + 8 GDP C10H12N5O11P2 + 24 H+ + 8 lys1_tRNA + 24 Phosphate + 8 rib_70. tl_term_b3387_8_rib_RF2_2, no gene assigned.
- 12 RF1_mono + 12 RF3_mono.GDP + 12 Rrf_mono + rib_70_elo2_b3388_12_cplx <-> tl_term_b3388_12_rib_cplx. tl_term_b3388_12_rib1, no gene assigned.
- 12 GTP C10H12N5O14P3 + 24 H2O + tl_term_b3388_12_rib_cplx -> 12 EF-G.GDP + 12 EF-Tu.GDP + 12 RF1_mono_inact + 12 RF3_mono.GDP_inact + 12 Rrf_mono_inact + 12 b3388 [aa] + b3388_mRNA_2 + 12 GDP C10H12N5O11P2 + 36 H+ + 12 lys1_tRNA + 36 Phosphate + 12 rib_70. tl_term_b3388_12_rib2, no gene assigned.
- b3388_mRNA_2 -> b3388_mRNA_1 + b3388_min_slack + b3388_max_slack. b3388_CONV2, no gene assigned.
- 12 RF2_mono + 12 RF3_mono.GDP + 12 Rrf_mono + rib_70_elo2_b3388_12_cplx <-> tl_term_b3388_12_rib_cplx2. tl_term_b3388_12_rib_RF2_1, no gene assigned.
- 12 GTP C10H12N5O14P3 + 24 H2O + tl_term_b3388_12_rib_cplx2 -> 12 EF-G.GDP + 12 EF-Tu.GDP + 12 RF2_mono_inact + 12 RF3_mono.GDP_inact + 12 Rrf_mono_inact + 12 b3388 [aa] + b3388_mRNA_2 + 12 GDP C10H12N5O11P2 + 36 H+ + 12 lys1_tRNA + 36 Phosphate + 12 rib_70. tl_term_b3388_12_rib_RF2_2, no gene assigned.
- RF1_mono + RF3_mono.GDP + Rrf_mono + rib_70_elo2_b3388_1_cplx <-> tl_term_b3388_1_rib_cplx. tl_term_b3388_1_rib1, no gene assigned.
- GTP C10H12N5O14P3 + 2 H2O + tl_term_b3388_1_rib_cplx -> EF-G.GDP + EF-Tu.GDP + RF1_mono_inact + RF3_mono.GDP_inact + Rrf_mono_inact + b3388 [aa] + b3388_mRNA_2 + GDP C10H12N5O11P2 + 3 H+ + lys1_tRNA + 3 Phosphate + rib_70. tl_term_b3388_1_rib2, no gene assigned.
- RF2_mono + RF3_mono.GDP + Rrf_mono + rib_70_elo2_b3388_1_cplx <-> tl_term_b3388_1_rib_cplx2. tl_term_b3388_1_rib_RF2_1, no gene assigned.
- GTP C10H12N5O14P3 + 2 H2O + tl_term_b3388_1_rib_cplx2 -> EF-G.GDP + EF-Tu.GDP + RF2_mono_inact + RF3_mono.GDP_inact + Rrf_mono_inact + b3388 [aa] + b3388_mRNA_2 + GDP C10H12N5O11P2 + 3 H+ + lys1_tRNA + 3 Phosphate + rib_70. tl_term_b3388_1_rib_RF2_2, no gene assigned.
- 25 RF1_mono + 25 RF3_mono.GDP + 25 Rrf_mono + rib_70_elo2_b3388_25_cplx <-> tl_term_b3388_25_rib_cplx. tl_term_b3388_25_rib1, no gene assigned.
- 25 GTP C10H12N5O14P3 + 50 H2O + tl_term_b3388_25_rib_cplx -> 25 EF-G.GDP + 25 EF-Tu.GDP + 25 RF1_mono_inact + 25 RF3_mono.GDP_inact + 25 Rrf_mono_inact + 25 b3388 [aa] + b3388_mRNA_2 + 25 GDP C10H12N5O11P2 + 75 H+ + 25 lys1_tRNA + 75 Phosphate + 25 rib_70. tl_term_b3388_25_rib2, no gene assigned.
- 25 RF2_mono + 25 RF3_mono.GDP + 25 Rrf_mono + rib_70_elo2_b3388_25_cplx <-> tl_term_b3388_25_rib_cplx2. tl_term_b3388_25_rib_RF2_1, no gene assigned.
- 25 GTP C10H12N5O14P3 + 50 H2O + tl_term_b3388_25_rib_cplx2 -> 25 EF-G.GDP + 25 EF-Tu.GDP + 25 RF2_mono_inact + 25 RF3_mono.GDP_inact + 25 Rrf_mono_inact + 25 b3388 [aa] + b3388_mRNA_2 + 25 GDP C10H12N5O11P2 + 75 H+ + 25 lys1_tRNA + 75 Phosphate + 25 rib_70. tl_term_b3388_25_rib_RF2_2, no gene assigned.
- 10 RF1_mono + 10 RF3_mono.GDP + 10 Rrf_mono + rib_70_elo2_b3389_10_cplx <-> tl_term_b3389_10_rib_cplx. tl_term_b3389_10_rib1, no gene assigned.
- 10 GTP C10H12N5O14P3 + 20 H2O + tl_term_b3389_10_rib_cplx -> 10 EF-G.GDP + 10 EF-Tu.GDP + 10 RF1_mono_inact + 10 RF3_mono.GDP_inact + 10 Rrf_mono_inact + 10 ala1_tRNA + 10 b3389 [aa] + b3389_mRNA_2 + 10 GDP C10H12N5O11P2 + 30 H+ + 30 Phosphate + 10 rib_70. tl_term_b3389_10_rib2, no gene assigned.
- b3389_mRNA_2 -> b3389_mRNA_1 + b3389_min_slack + b3389_max_slack. b3389_CONV2, no gene assigned.
- 10 RF2_mono + 10 RF3_mono.GDP + 10 Rrf_mono + rib_70_elo2_b3389_10_cplx <-> tl_term_b3389_10_rib_cplx2. tl_term_b3389_10_rib_RF2_1, no gene assigned.
- 10 GTP C10H12N5O14P3 + 20 H2O + tl_term_b3389_10_rib_cplx2 -> 10 EF-G.GDP + 10 EF-Tu.GDP + 10 RF2_mono_inact + 10 RF3_mono.GDP_inact + 10 Rrf_mono_inact + 10 ala1_tRNA + 10 b3389 [aa] + b3389_mRNA_2 + 10 GDP C10H12N5O11P2 + 30 H+ + 30 Phosphate + 10 rib_70. tl_term_b3389_10_rib_RF2_2, no gene assigned.
- RF1_mono + RF3_mono.GDP + Rrf_mono + rib_70_elo2_b3389_1_cplx <-> tl_term_b3389_1_rib_cplx. tl_term_b3389_1_rib1, no gene assigned.
- GTP C10H12N5O14P3 + 2 H2O + tl_term_b3389_1_rib_cplx -> EF-G.GDP + EF-Tu.GDP + RF1_mono_inact + RF3_mono.GDP_inact + Rrf_mono_inact + ala1_tRNA + b3389 [aa] + b3389_mRNA_2 + GDP C10H12N5O11P2 + 3 H+ + 3 Phosphate + rib_70. tl_term_b3389_1_rib2, no gene assigned.
- RF2_mono + RF3_mono.GDP + Rrf_mono + rib_70_elo2_b3389_1_cplx <-> tl_term_b3389_1_rib_cplx2. tl_term_b3389_1_rib_RF2_1, no gene assigned.
- GTP C10H12N5O14P3 + 2 H2O + tl_term_b3389_1_rib_cplx2 -> EF-G.GDP + EF-Tu.GDP + RF2_mono_inact + RF3_mono.GDP_inact + Rrf_mono_inact + ala1_tRNA + b3389 [aa] + b3389_mRNA_2 + GDP C10H12N5O11P2 + 3 H+ + 3 Phosphate + rib_70. tl_term_b3389_1_rib_RF2_2, no gene assigned.
- 21 RF1_mono + 21 RF3_mono.GDP + 21 Rrf_mono + rib_70_elo2_b3389_21_cplx <-> tl_term_b3389_21_rib_cplx. tl_term_b3389_21_rib1, no gene assigned.
- 21 GTP C10H12N5O14P3 + 42 H2O + tl_term_b3389_21_rib_cplx -> 21 EF-G.GDP + 21 EF-Tu.GDP + 21 RF1_mono_inact + 21 RF3_mono.GDP_inact + 21 Rrf_mono_inact + 21 ala1_tRNA + 21 b3389 [aa] + b3389_mRNA_2 + 21 GDP C10H12N5O11P2 + 63 H+ + 63 Phosphate + 21 rib_70. tl_term_b3389_21_rib2, no gene assigned.
- 21 RF2_mono + 21 RF3_mono.GDP + 21 Rrf_mono + rib_70_elo2_b3389_21_cplx <-> tl_term_b3389_21_rib_cplx2. tl_term_b3389_21_rib_RF2_1, no gene assigned.
- 21 GTP C10H12N5O14P3 + 42 H2O + tl_term_b3389_21_rib_cplx2 -> 21 EF-G.GDP + 21 EF-Tu.GDP + 21 RF2_mono_inact + 21 RF3_mono.GDP_inact + 21 Rrf_mono_inact + 21 ala1_tRNA + 21 b3389 [aa] + b3389_mRNA_2 + 21 GDP C10H12N5O11P2 + 63 H+ + 63 Phosphate + 21 rib_70. tl_term_b3389_21_rib_RF2_2, no gene assigned.
- 10 RF1_mono + 10 RF3_mono.GDP + 10 Rrf_mono + rib_70_elo2_b3390_10_cplx <-> tl_term_b3390_10_rib_cplx. tl_term_b3390_10_rib1, no gene assigned.
- 10 GTP C10H12N5O14P3 + 20 H2O + tl_term_b3390_10_rib_cplx -> 10 EF-G.GDP + 10 EF-Tu.GDP + 10 RF1_mono_inact + 10 RF3_mono.GDP_inact + 10 Rrf_mono_inact + 10 asn1_tRNA + 10 b3390 [aa] + b3390_mRNA_2 + 10 GDP C10H12N5O11P2 + 30 H+ + 30 Phosphate + 10 rib_70. tl_term_b3390_10_rib2, no gene assigned.
- b3390_mRNA_2 -> b3390_mRNA_1 + b3390_min_slack + b3390_max_slack. b3390_CONV2, no gene assigned.
- 10 RF2_mono + 10 RF3_mono.GDP + 10 Rrf_mono + rib_70_elo2_b3390_10_cplx <-> tl_term_b3390_10_rib_cplx2. tl_term_b3390_10_rib_RF2_1, no gene assigned.
- 10 GTP C10H12N5O14P3 + 20 H2O + tl_term_b3390_10_rib_cplx2 -> 10 EF-G.GDP + 10 EF-Tu.GDP + 10 RF2_mono_inact + 10 RF3_mono.GDP_inact + 10 Rrf_mono_inact + 10 asn1_tRNA + 10 b3390 [aa] + b3390_mRNA_2 + 10 GDP C10H12N5O11P2 + 30 H+ + 30 Phosphate + 10 rib_70. tl_term_b3390_10_rib_RF2_2, no gene assigned.
- RF1_mono + RF3_mono.GDP + Rrf_mono + rib_70_elo2_b3390_1_cplx <-> tl_term_b3390_1_rib_cplx. tl_term_b3390_1_rib1, no gene assigned.
- GTP C10H12N5O14P3 + 2 H2O + tl_term_b3390_1_rib_cplx -> EF-G.GDP + EF-Tu.GDP + RF1_mono_inact + RF3_mono.GDP_inact + Rrf_mono_inact + asn1_tRNA + b3390 [aa] + b3390_mRNA_2 + GDP C10H12N5O11P2 + 3 H+ + 3 Phosphate + rib_70. tl_term_b3390_1_rib2, no gene assigned.
- RF2_mono + RF3_mono.GDP + Rrf_mono + rib_70_elo2_b3390_1_cplx <-> tl_term_b3390_1_rib_cplx2. tl_term_b3390_1_rib_RF2_1, no gene assigned.
- GTP C10H12N5O14P3 + 2 H2O + tl_term_b3390_1_rib_cplx2 -> EF-G.GDP + EF-Tu.GDP + RF2_mono_inact + RF3_mono.GDP_inact + Rrf_mono_inact + asn1_tRNA + b3390 [aa] + b3390_mRNA_2 + GDP C10H12N5O11P2 + 3 H+ + 3 Phosphate + rib_70. tl_term_b3390_1_rib_RF2_2, no gene assigned.
- 5 RF1_mono + 5 RF3_mono.GDP + 5 Rrf_mono + rib_70_elo2_b3390_5_cplx <-> tl_term_b3390_5_rib_cplx. tl_term_b3390_5_rib1, no gene assigned.
- 5 GTP C10H12N5O14P3 + 10 H2O + tl_term_b3390_5_rib_cplx -> 5 EF-G.GDP + 5 EF-Tu.GDP + 5 RF1_mono_inact + 5 RF3_mono.GDP_inact + 5 Rrf_mono_inact + 5 asn1_tRNA + 5 b3390 [aa] + b3390_mRNA_2 + 5 GDP C10H12N5O11P2 + 15 H+ + 15 Phosphate + 5 rib_70. tl_term_b3390_5_rib2, no gene assigned.
- 5 RF2_mono + 5 RF3_mono.GDP + 5 Rrf_mono + rib_70_elo2_b3390_5_cplx <-> tl_term_b3390_5_rib_cplx2. tl_term_b3390_5_rib_RF2_1, no gene assigned.
- 5 GTP C10H12N5O14P3 + 10 H2O + tl_term_b3390_5_rib_cplx2 -> 5 EF-G.GDP + 5 EF-Tu.GDP + 5 RF2_mono_inact + 5 RF3_mono.GDP_inact + 5 Rrf_mono_inact + 5 asn1_tRNA + 5 b3390 [aa] + b3390_mRNA_2 + 5 GDP C10H12N5O11P2 + 15 H+ + 15 Phosphate + 5 rib_70. tl_term_b3390_5_rib_RF2_2, no gene assigned.
- RF1_mono + RF3_mono.GDP + Rrf_mono + rib_70_elo2_b3396_1_cplx <-> tl_term_b3396_1_rib_cplx. tl_term_b3396_1_rib1, no gene assigned.
- GTP C10H12N5O14P3 + 2 H2O + tl_term_b3396_1_rib_cplx -> EF-G.GDP + EF-Tu.GDP + RF1_mono_inact + RF3_mono.GDP_inact + Rrf_mono_inact + b3396 [aa] + b3396_mRNA_2 + GDP C10H12N5O11P2 + 3 H+ + phe1_tRNA + 3 Phosphate + rib_70. tl_term_b3396_1_rib2, no gene assigned.
- b3396_mRNA_2 -> b3396_mRNA_1 + b3396_min_slack + b3396_max_slack. b3396_CONV2, no gene assigned.
- 25 RF1_mono + 25 RF3_mono.GDP + 25 Rrf_mono + rib_70_elo2_b3396_25_cplx <-> tl_term_b3396_25_rib_cplx. tl_term_b3396_25_rib1, no gene assigned.
- 25 GTP C10H12N5O14P3 + 50 H2O + tl_term_b3396_25_rib_cplx -> 25 EF-G.GDP + 25 EF-Tu.GDP + 25 RF1_mono_inact + 25 RF3_mono.GDP_inact + 25 Rrf_mono_inact + 25 b3396 [aa] + b3396_mRNA_2 + 25 GDP C10H12N5O11P2 + 75 H+ + 25 phe1_tRNA + 75 Phosphate + 25 rib_70. tl_term_b3396_25_rib2, no gene assigned.
- 50 RF1_mono + 50 RF3_mono.GDP + 50 Rrf_mono + rib_70_elo2_b3396_50_cplx <-> tl_term_b3396_50_rib_cplx. tl_term_b3396_50_rib1, no gene assigned.
- 50 GTP C10H12N5O14P3 + 100 H2O + tl_term_b3396_50_rib_cplx -> 50 EF-G.GDP + 50 EF-Tu.GDP + 50 RF1_mono_inact + 50 RF3_mono.GDP_inact + 50 Rrf_mono_inact + 50 b3396 [aa] + b3396_mRNA_2 + 50 GDP C10H12N5O11P2 + 150 H+ + 50 phe1_tRNA + 150 Phosphate + 50 rib_70. tl_term_b3396_50_rib2, no gene assigned.
- 10 RF1_mono + 10 RF3_mono.GDP + 10 Rrf_mono + rib_70_elo2_b3397_10_cplx <-> tl_term_b3397_10_rib_cplx. tl_term_b3397_10_rib1, no gene assigned.
- 10 GTP C10H12N5O14P3 + 20 H2O + tl_term_b3397_10_rib_cplx -> 10 EF-G.GDP + 10 EF-Tu.GDP + 10 RF1_mono_inact + 10 RF3_mono.GDP_inact + 10 Rrf_mono_inact + 10 b3397 [aa] + b3397_mRNA_2 + 10 GDP C10H12N5O11P2 + 30 H+ + 30 Phosphate + 10 rib_70 + 10 val1_tRNA. tl_term_b3397_10_rib2, no gene assigned.
- b3397_mRNA_2 -> b3397_mRNA_1 + b3397_min_slack + b3397_max_slack. b3397_CONV2, no gene assigned.
- 10 RF2_mono + 10 RF3_mono.GDP + 10 Rrf_mono + rib_70_elo2_b3397_10_cplx <-> tl_term_b3397_10_rib_cplx2. tl_term_b3397_10_rib_RF2_1, no gene assigned.
- 10 GTP C10H12N5O14P3 + 20 H2O + tl_term_b3397_10_rib_cplx2 -> 10 EF-G.GDP + 10 EF-Tu.GDP + 10 RF2_mono_inact + 10 RF3_mono.GDP_inact + 10 Rrf_mono_inact + 10 b3397 [aa] + b3397_mRNA_2 + 10 GDP C10H12N5O11P2 + 30 H+ + 30 Phosphate + 10 rib_70 + 10 val1_tRNA. tl_term_b3397_10_rib_RF2_2, no gene assigned.
- RF1_mono + RF3_mono.GDP + Rrf_mono + rib_70_elo2_b3397_1_cplx <-> tl_term_b3397_1_rib_cplx. tl_term_b3397_1_rib1, no gene assigned.
- GTP C10H12N5O14P3 + 2 H2O + tl_term_b3397_1_rib_cplx -> EF-G.GDP + EF-Tu.GDP + RF1_mono_inact + RF3_mono.GDP_inact + Rrf_mono_inact + b3397 [aa] + b3397_mRNA_2 + GDP C10H12N5O11P2 + 3 H+ + 3 Phosphate + rib_70 + val1_tRNA. tl_term_b3397_1_rib2, no gene assigned.
- RF2_mono + RF3_mono.GDP + Rrf_mono + rib_70_elo2_b3397_1_cplx <-> tl_term_b3397_1_rib_cplx2. tl_term_b3397_1_rib_RF2_1, no gene assigned.
- GTP C10H12N5O14P3 + 2 H2O + tl_term_b3397_1_rib_cplx2 -> EF-G.GDP + EF-Tu.GDP + RF2_mono_inact + RF3_mono.GDP_inact + Rrf_mono_inact + b3397 [aa] + b3397_mRNA_2 + GDP C10H12N5O11P2 + 3 H+ + 3 Phosphate + rib_70 + val1_tRNA. tl_term_b3397_1_rib_RF2_2, no gene assigned.
- 5 RF1_mono + 5 RF3_mono.GDP + 5 Rrf_mono + rib_70_elo2_b3397_5_cplx <-> tl_term_b3397_5_rib_cplx. tl_term_b3397_5_rib1, no gene assigned.
- 5 GTP C10H12N5O14P3 + 10 H2O + tl_term_b3397_5_rib_cplx -> 5 EF-G.GDP + 5 EF-Tu.GDP + 5 RF1_mono_inact + 5 RF3_mono.GDP_inact + 5 Rrf_mono_inact + 5 b3397 [aa] + b3397_mRNA_2 + 5 GDP C10H12N5O11P2 + 15 H+ + 15 Phosphate + 5 rib_70 + 5 val1_tRNA. tl_term_b3397_5_rib2, no gene assigned.
- 5 RF2_mono + 5 RF3_mono.GDP + 5 Rrf_mono + rib_70_elo2_b3397_5_cplx <-> tl_term_b3397_5_rib_cplx2. tl_term_b3397_5_rib_RF2_1, no gene assigned.
- 5 GTP C10H12N5O14P3 + 10 H2O + tl_term_b3397_5_rib_cplx2 -> 5 EF-G.GDP + 5 EF-Tu.GDP + 5 RF2_mono_inact + 5 RF3_mono.GDP_inact + 5 Rrf_mono_inact + 5 b3397 [aa] + b3397_mRNA_2 + 5 GDP C10H12N5O11P2 + 15 H+ + 15 Phosphate + 5 rib_70 + 5 val1_tRNA. tl_term_b3397_5_rib_RF2_2, no gene assigned.
- 15 RF1_mono + 15 RF3_mono.GDP + 15 Rrf_mono + rib_70_elo2_b3403_15_cplx <-> tl_term_b3403_15_rib_cplx. tl_term_b3403_15_rib1, no gene assigned.